KBase model GCF_000187005.1: Riboflavin metabolism
Organism: Thermus scotoductus SA-01
9 reactions and 5 genes.
The model file names no subsystems; reactions are grouped by the subsystem or pathway that their identifiers have in BiGG, VMH, KEGG or MetaCyc, so a group may be only a fragment of its pathway.

- D-Ribulose5-phosphate => Formate + H+ + 3-4-dihydroxy-2-butanone4-phosphate in the cytosol. D-ribulose 5-phosphate formate-lyase (L-3,4-dihydroxybutan-2-one 4-phosphate-forming) (EC 4.1.99.12), encoded by TSC_RS04520.
- 4--1-D-Ribitylamino-5-aminouracil + 3-4-dihydroxy-2-butanone4-phosphate <=> 2 H2O + Phosphate + H+ + 6-7-Dimethyl-8--1-D-ribityllumazine in the cytosol. 5-amino-6-(D-ribitylamino)uracil butanedionetransferase (EC 2.5.1.78), encoded by TSC_RS00775.
- H+ + 2 6-7-Dimethyl-8--1-D-ribityllumazine => Riboflavin + 4--1-D-Ribitylamino-5-aminouracil in the cytosol. 6,7-Dimethyl-8-(1-D-ribityl)lumazine:6,7-dimethyl-8-(1-D-ribityl)lumazine 2,3-butanediyltransferase (EC 2.5.1.9), encoded by TSC_RS04515.
- ATP + Riboflavin <=> ADP + FMN + H+ in the cytosol. ATP:riboflavin 5'-phosphotransferase (EC 2.7.1.26), encoded by TSC_RS03430.
- ATP + FMN => PPi + FAD in the cytosol. ATP:FMN adenylyltransferase (EC 2.7.7.2), encoded by TSC_RS03430.
- 3 H2O + GTP => PPi + Formate + 3 H+ + 2,5-Diamino-6-(5'-phosphoribosylamino)-4-pyrimidineone in the cytosol. GTP 7,8-8,9-dihydrolase (diphosphate-forming) (EC 3.5.4.25), encoded by TSC_RS04520.
- H2O + H+ + 2,5-Diamino-6-(5'-phosphoribosylamino)-4-pyrimidineone => NH3 + 5-Amino-6--5-phosphoribosylaminouracil in the cytosol. 2,5-Diamino-6-hydroxy-4-(5-phosphoribosylamino)-pyrimidine 2-aminohydrolase (EC 3.5.4.26), encoded by TSC_RS04510.
- NADP + 5-Amino-6--5-phosphoribitylaminouracil <=> NADPH + H+ + 5-Amino-6--5-phosphoribosylaminouracil in the cytosol. 5-amino-6-(5-phosphoribitylamino)uracil:NADP+ 1'-oxidoreductase (EC 1.1.1.193), encoded by TSC_RS04510.
- H2O + 5-Amino-6--5-phosphoribitylaminouracil => Phosphate + 4--1-D-Ribitylamino-5-aminouracil in the cytosol. pyrimidine phosphatase (EC 3.1.3.-, 3.1.3.104), no gene assigned.